Aphid Buchnera Hamiltonella multi-compartment model (na423/Aphid_symbiosis): Arginine metabolism
Organism: an organism or community that the file does not name
10 reactions and 12 genes.

1. APBCBUC_ADMDC, EC 4.1.1.50
   S-Adenosyl-L-methionine + H+ -> S-Adenosylmethioninamine + CO2  (buchnera)
   Genes: BU208

2. APBCBUC_SPMS, EC 2.5.1.16
   S-Adenosylmethioninamine + Putrescine -> 5-Methylthioadenosine + H+ + Spermidine  (buchnera)
   Genes: BU209

3. APBCAPI_ORNTA, EC 2.6.1.13
   L-Glutamate 5-semialdehyde + L-Glutamate -> 2-Oxoglutarate + Ornithine  (aphid)
   Genes: ACYPI009480

4. APBCAPI_ORNDC, EC 4.1.1.17
   H+ + Ornithine -> CO2 + Putrescine  (aphid)
   Genes: ACYPI008106

5. HAMIHAM_ARGDC, EC 4.1.1.19
   L-Arginine + H+ -> Agmatine + CO2  (hamiltonella)
   Genes: PROKKA_00882

6. HAMIHAM_ORNDC, EC 4.1.1.17
   H+ + Ornithine -> CO2 + Putrescine  (hamiltonella)
   Genes: PROKKA_00203 or PROKKA_00520

7. HAMIHAM_SPMS, EC 2.5.1.16
   S-Adenosylmethioninamine + Putrescine -> 5-Methylthioadenosine + H+ + Spermidine  (hamiltonella)
   Genes: PROKKA_00052

8. HAMIHAM_MTAN, EC 3.2.2.16, 3.2.2.9
   5-Methylthioadenosine + H2O -> 5-Methylthio-D-ribose + Adenine  (hamiltonella)
   Genes: PROKKA_01453

9. HAMIHAM_ADMDC, EC 4.1.1.50
   S-Adenosyl-L-methionine + H+ -> S-Adenosylmethioninamine + CO2  (hamiltonella)
   Genes: PROKKA_00051

10. HAMIHAM_ABUTD, EC 1.2.1.-
   4-Aminobutanal + H2O + NAD+ -> 4-Aminobutanoate + 2 H+ + NADH  (hamiltonella)
   Genes: PROKKA_00282 or PROKKA_00601

Genes: BU208, BU209, ACYPI008106, ACYPI009480, PROKKA_00882, PROKKA_00203, PROKKA_00520, PROKKA_00051, PROKKA_00052, PROKKA_01453, PROKKA_00282, PROKKA_00601